GCA_029023785.1 (dienerlab/2026_strain_course): glycogen degradation II
Organism: an organism or community that the file does not name
42 reactions and 3 genes.

1. ATP:D-glucose 6-phosphotransferase (rxn00216_c0), EC 2.7.1.1, 2.7.1.2
   D-Glucose + ATP → H+ + ADP + D-glucose-6-phosphate  (cytosol)
   Genes: CP118955_1_915

2. alpha-D-Glucose 1-phosphate 1,6-phosphomutase (rxn00704_c0), EC 5.4.2.2
   Glucose-1-phosphate ⇌ D-glucose-6-phosphate  (cytosol)
   Genes: CP118955_1_751

3. ITP:D-glucose 6-phosphotransferase (rxn00518_c0), EC 2.7.1.1, 2.7.1.2
   D-Glucose + ITP → H+ + D-glucose-6-phosphate + IDP  (cytosol)
   Genes: CP118955_1_915

4. ATP:D-fructose 6-phosphotransferase (rxn00547_c0), EC 2.7.1.1, 2.7.1.2
   ATP + D-Fructose → H+ + ADP + D-fructose-6-phosphate  (cytosol)
   Genes: CP118955_1_915

5. ITP:D-fructose 6-phosphotransferase (rxn00635_c0), EC 2.7.1.1, 2.7.1.2
   ITP + D-Fructose → H+ + IDP + D-fructose-6-phosphate  (cytosol)
   Genes: CP118955_1_915

6. D-Ribose 1,5-phosphomutase (rxn00778_c0), EC 5.4.2.7
   Ribose 1-phosphate ⇌ ribose-5-phosphate  (cytosol)
   Genes: CP118955_1_47 or CP118955_1_751

7. dATP:D-glucose 6-phosphotransferase (rxn00841_c0), EC 2.7.1.1, 2.7.1.2
   D-Glucose + dATP → H+ + D-glucose-6-phosphate + dADP  (cytosol)
   Genes: CP118955_1_915

8. dATP:D-fructose 6-phosphotransferase (rxn00842_c0), EC 2.7.1.1, 2.7.1.2
   D-Fructose + dATP → H+ + D-fructose-6-phosphate + dADP  (cytosol)
   Genes: CP118955_1_915

9. ATP:D-mannose 6-phosphotransferase (rxn00975_c0), EC 2.7.1.1, 2.7.1.2
   ATP + D-Mannose → H+ + ADP + D-mannose-6-phosphate  (cytosol)
   Genes: CP118955_1_915

10. ITP:D-mannose 6-phosphotransferase (rxn00976_c0), EC 2.7.1.1, 2.7.1.2
   ITP + D-Mannose → H+ + IDP + D-mannose-6-phosphate  (cytosol)
   Genes: CP118955_1_915

11. dATP:D-mannose 6-phosphotransferase (rxn00978_c0), EC 2.7.1.1, 2.7.1.2
   dATP + D-Mannose → H+ + D-mannose-6-phosphate + dADP  (cytosol)
   Genes: CP118955_1_915

12. ATP:beta-D-glucose 6-phosphotransferase (rxn01169_c0), EC 2.7.1.1, 2.7.1.2
   beta-D-Glucose + ATP → H+ + ADP + beta-D-Glucose 6-phosphate  (cytosol)
   Genes: CP118955_1_915

13. alpha-D-glucose 1,6-phosphomutase (rxn12204_c0), EC 5.4.2.2
   Glucose-1-phosphate ⇌ beta-D-Glucose 6-phosphate  (cytosol)
   Genes: CP118955_1_751

14. ATP:D-glucosamine 6-phosphotransferase (rxn01439_c0), EC 2.7.1.1, 2.7.1.2
   ATP + GLUM → H+ + ADP + D-Glucosamine phosphate  (cytosol)
   Genes: CP118955_1_915

15. ITP:D-glucosamine 6-phosphotransferase (rxn01442_c0), EC 2.7.1.1, 2.7.1.2
   ITP + GLUM → H+ + IDP + D-Glucosamine phosphate  (cytosol)
   Genes: CP118955_1_915

16. dATP:D-glucosamine 6-phosphotransferase (rxn01443_c0), EC 2.7.1.1, 2.7.1.2
   dATP + GLUM → H+ + D-Glucosamine phosphate + dADP  (cytosol)
   Genes: CP118955_1_915

17. ATP:D-hexose 6-phosphotransferase (rxn02042_c0), EC 2.7.1.1, 2.7.1.2
   ATP + D-Hexose → ADP + D-Hexose 6-phosphate  (cytosol)
   Genes: CP118955_1_915

18. ITP:D-hexose 6-phosphotransferase (rxn02043_c0), EC 2.7.1.1, 2.7.1.2
   ITP + D-Hexose → IDP + D-Hexose 6-phosphate  (cytosol)
   Genes: CP118955_1_915

19. dATP:D-hexose 6-phosphotransferase (rxn02044_c0), EC 2.7.1.1, 2.7.1.2
   dATP + D-Hexose → dADP + D-Hexose 6-phosphate  (cytosol)
   Genes: CP118955_1_915

20. ATP:D-hexose 6-phosphotransferase (rxn02057_c0), EC 2.7.1.1, 2.7.1.2
   ATP + Sorbitol → H+ + ADP + Sorbitol 6-phosphate  (cytosol)
   Genes: CP118955_1_915

21. ITP:D-hexose 6-phosphotransferase (rxn02059_c0), EC 2.7.1.1, 2.7.1.2
   ITP + Sorbitol → H+ + IDP + Sorbitol 6-phosphate  (cytosol)
   Genes: CP118955_1_915

22. dATP:D-hexose 6-phosphotransferase (rxn02060_c0), EC 2.7.1.1, 2.7.1.2
   dATP + Sorbitol → H+ + dADP + Sorbitol 6-phosphate  (cytosol)
   Genes: CP118955_1_915

23. alpha-D-Hexose 1-phosphate 1,6-phosphomutase (rxn02379_c0), EC 5.4.2.2
   alpha-D-Hexose 1-phosphate ⇌ alpha-D-Hexose 6-phosphate  (cytosol)
   Genes: CP118955_1_751

24. ITP:D-glucose 6-phosphotransferase (rxn15058_c0), EC 2.7.1.1, 2.7.1.2
   ITP + ALPHA-D-GLUCOSE → H+ + IDP + 6-O-phosphonato-alpha-D-glucopyranose  (cytosol)
   Genes: CP118955_1_915

25. ITP:D-glucose 6-phosphotransferase (rxn15059_c0), EC 2.7.1.1, 2.7.1.2
   beta-D-Glucose + ITP → H+ + IDP + beta-D-Glucose 6-phosphate  (cytosol)
   Genes: CP118955_1_915

26. ATP:D-fructose 6-phosphotransferase (rxn15081_c0), EC 2.7.1.1, 2.7.1.2
   ATP + D-Fructose → H+ + ADP + 6-O-phosphonato-beta-D-fructofuranose  (cytosol)
   Genes: CP118955_1_915

27. ITP:D-fructose 6-phosphotransferase (rxn15084_c0), EC 2.7.1.1, 2.7.1.2
   ITP + D-Fructose → H+ + IDP + 6-O-phosphonato-beta-D-fructofuranose  (cytosol)
   Genes: CP118955_1_915

28. D-Ribose 1,5-phosphomutase (rxn15115_c0), EC 5.4.2.7
   Ribose 1-phosphate ⇌ alpha-D-Ribose 5-phosphate  (cytosol)
   Genes: CP118955_1_47 or CP118955_1_751

29. dATP:D-glucose 6-phosphotransferase (rxn15148_c0), EC 2.7.1.1, 2.7.1.2
   dATP + ALPHA-D-GLUCOSE → H+ + dADP + 6-O-phosphonato-alpha-D-glucopyranose  (cytosol)
   Genes: CP118955_1_915

30. dATP:D-glucose 6-phosphotransferase (rxn15149_c0), EC 2.7.1.1, 2.7.1.2
   beta-D-Glucose + dATP → H+ + dADP + beta-D-Glucose 6-phosphate  (cytosol)
   Genes: CP118955_1_915

31. dATP:D-fructose 6-phosphotransferase (rxn15150_c0), EC 2.7.1.1, 2.7.1.2
   D-Fructose + dATP → H+ + dADP + 6-O-phosphonato-beta-D-fructofuranose  (cytosol)
   Genes: CP118955_1_915

32. ATP:D-mannose 6-phosphotransferase (rxn15173_c0), EC 2.7.1.1, 2.7.1.2
   ATP + ALPHA-D-MANNOSE → H+ + ADP + D-mannose-6-phosphate  (cytosol)
   Genes: CP118955_1_915

33. ATP:D-mannose 6-phosphotransferase (rxn15174_c0), EC 2.7.1.1, 2.7.1.2
   ATP + beta-D-Mannose → H+ + ADP + D-mannose-6-phosphate  (cytosol)
   Genes: CP118955_1_915

34. ITP:D-mannose 6-phosphotransferase (rxn15175_c0), EC 2.7.1.1, 2.7.1.2
   ITP + ALPHA-D-MANNOSE → H+ + IDP + D-mannose-6-phosphate  (cytosol)
   Genes: CP118955_1_915

35. ITP:D-mannose 6-phosphotransferase (rxn15176_c0), EC 2.7.1.1, 2.7.1.2
   ITP + beta-D-Mannose → H+ + IDP + D-mannose-6-phosphate  (cytosol)
   Genes: CP118955_1_915

36. dATP:D-mannose 6-phosphotransferase (rxn15180_c0), EC 2.7.1.1, 2.7.1.2
   dATP + ALPHA-D-MANNOSE → H+ + D-mannose-6-phosphate + dADP  (cytosol)
   Genes: CP118955_1_915

37. dATP:D-mannose 6-phosphotransferase (rxn15181_c0), EC 2.7.1.1, 2.7.1.2
   dATP + beta-D-Mannose → H+ + D-mannose-6-phosphate + dADP  (cytosol)
   Genes: CP118955_1_915

38. ATP:alpha-D-glucose 6-phosphotransferase (rxn15249_c0), EC 2.7.1.1, 2.7.1.2
   ATP + ALPHA-D-GLUCOSE → H+ + ADP + 6-O-phosphonato-alpha-D-glucopyranose  (cytosol)
   Genes: CP118955_1_915

39. ATP:D-glucosamine 6-phosphotransferase (rxn15284_c0), EC 2.7.1.1, 2.7.1.2
   ATP + beta-D-Glucosamine → H+ + ADP + D-Glucosamine phosphate  (cytosol)
   Genes: CP118955_1_915

40. ITP:D-glucosamine 6-phosphotransferase (rxn15287_c0), EC 2.7.1.1, 2.7.1.2
   ITP + beta-D-Glucosamine → H+ + IDP + D-Glucosamine phosphate  (cytosol)
   Genes: CP118955_1_915

41. dATP:D-glucosamine 6-phosphotransferase (rxn15288_c0), EC 2.7.1.1, 2.7.1.2
   dATP + beta-D-Glucosamine → H+ + D-Glucosamine phosphate + dADP  (cytosol)
   Genes: CP118955_1_915

42. ATP:D-fructose 6-phosphotransferase (rxn15435_c0), EC 2.7.1.1, 2.7.1.2
   ATP + FRUCTOSE → H+ + ADP + 6-O-phosphonato-beta-D-fructofuranose  (cytosol)
   Genes: CP118955_1_915

Genes: CP118955_1_915, CP118955_1_751, CP118955_1_47